AGORA2 Campylobacter jejuni subsp jejuni H22082: Alanine and aspartate metabolism
Organism: Campylobacter jejuni subsp jejuni H22082
10 reactions and 13 genes.

1. Alanine Racemase (ALAR), EC 5.1.1.1
   L-alanine <-> D-alanine  (cytosol)
   Genes: 885274.3.1046.peg

2. D-alanine--D-alanine ligase (EC 6.3.2.4) (ALAALA)
   2 D-alanine + ATP -> ADP + D-Alanyl-D-alanine + H+ + phosphate  (cytosol)

3. N-Acetyl-L-Aspartate Amidohydrolase (NACASPAH), EC 3.5.1.15
   N-acetyl-L-aspartate(2-) + H2O -> Acetate + L-aspartate  (cytosol)
   Genes: CJJH22082_RS0102325

4. Argininosuccinate Synthase (ARGSS), EC 6.3.4.5
   L-aspartate + ATP + L-citrulline -> AMP + N(omega)-(L-Arginino)succinate + H+ + Diphosphate  (cytosol)
   Genes: 885274.3.302_23.peg

5. Argininosuccinate Lyase (ARGSL), EC 4.3.2.1
   N(omega)-(L-Arginino)succinate <-> L-arginine + Fumarate  (cytosol)
   Genes: 885274.3.1072_26.peg or 885274.3.202_25.peg or 885274.3.918_25.peg

6. L Aspartate ammonia ligase ADP forming (ASPNH4L)
   L-aspartate + ATP + Ammonium <-> ADP + L-asparagine + H+ + phosphate  (cytosol)
   Genes: WP_002858689.1

7. L-Asparagine:hydroxylamine gamma-aspartyltransferase (HAGAT)
   L-asparagine + H+ + Hydroxylamine <-> L-Aspartylhydroxamate + Ammonium  (cytosol)
   Genes: WP_002858460.1

8. L-Asparagine Amidohydrolase / Cyanoamino Acid Metabolism / Nitrogen Metabolism Ec:3.5.1.1 Ec:3.5.1.38 (r0127)
   L-asparagine + H2O -> L-aspartate + Ammonium  (cytosol)
   Genes: 885274.3.924_15.peg

9. L-aspartase (ASPT), EC 4.3.1.1
   L-aspartate -> Fumarate + Ammonium  (cytosol)
   Genes: WP_002851742.1 or CJJH22082_RS0102165

10. Aspartate Transaminase (ASPTA), EC 2.6.1.1
   2-Oxoglutarate + L-aspartate <-> L-glutamate + Oxaloacetate  (cytosol)
   Genes: 885274.3.1384.peg or 885274.3.1600.peg